Carbohydrates MannoseFructoseMetabolism in an organism that the file does not name
Subsystem of OptFlux repository model iTH366, a genome-scale metabolic model of an organism that the file does not name. It holds 8 reactions and 6 genes.

1. hexokinase, EC 2.7.1.1
   ATP_C10H12N5O13P3 + D Glucose -> ADP_C10H12N5O10P2 + D Glucose 6 phosphate + H_H  (cytosol)
   Genes: PFF1155w

2. GDP-L-fucose_synthase, EC 1.1.1.271
   GDP 4 dehydro 6 deoxy D mannose + H_H + Nicotinamide adenine dinucleotide phosphate reduced -> GDP L fucose + Nicotinamide adenine dinucleotide phosphate  (cytosol)
   Genes: PF10_0137

3. mannose-1-phosphate_guanylyltransferase, EC 2.7.7.13
   GTP_C10H12N5O14P3 + H_H + D Mannose 1 phosphate -> GDP D mannose + Diphosphate_HO7P2  (cytosol)
   Genes: PF14_0774

4. hexokinase, EC 2.7.1.1
   ATP_C10H12N5O13P3 + D Fructose -> ADP_C10H12N5O10P2 + D Fructose 6 phosphate + H_H  (cytosol)
   Genes: PFF1155w

5. Mannose-6-phosphate_isomerase, EC 5.3.1.8
   D Mannose 6 phosphate <-> D Fructose 6 phosphate  (cytosol)
   Genes: MAL8P1_156

6. GDP-mannose_4,6-dehydratase, EC 4.2.1.47
   GDP D mannose -> GDP 4 dehydro 6 deoxy D mannose + H2O_H2O  (cytosol)
   Genes: PF08_0077

7. hexokinase, EC 2.7.1.1
   ATP_C10H12N5O13P3 + D Mannose -> ADP_C10H12N5O10P2 + D Mannose 6 phosphate + H_H  (cytosol)
   Genes: PFF1155w

8. Phosphomannomutase, EC 5.4.2.8
   D Mannose 1 phosphate <-> D Mannose 6 phosphate  (cytosol)
   Genes: PF10_0169